(aminomethyl)phosphonate degradation in an organism or community that the file does not name
Subsystem of GCA_051201525.1 (dienerlab/2026_strain_course), a genome-scale metabolic model of an organism or community that the file does not name. It holds 6 reactions and 2 genes.

reaction | equation | compartment | EC | gene rule | PMID
rxn00001_c0: diphosphate phosphohydrolase | H2O + PPi -> 2 Phosphate + H+ | cytosol | 3.6.1.1 | CP170812_1_353 | -
rxn00106_c0: Triphosphate phosphohydrolase | H2O + Triphosphate -> PPi + Phosphate + H+ | cytosol | 3.6.1.1 | CP170812_1_353 | -
rxn00139_c0: AMP:diphosphate phospho-D-ribosyltransferase | PRPP + Adenine -> PPi + H+ + AMP | cytosol | 2.4.2.8 | CP170812_1_1247 | -
rxn00915_c0: GMP:diphosphate 5-phospho-alpha-D-ribosyltransferase | PRPP + Guanine -> PPi + H+ + GMP | cytosol | 2.4.2.22 | CP170812_1_1247 | -
rxn03039_c0: 1-(5'-Phosphoribosyl)-5-amino-4-imidazolecarboxamide:pyrophosphate phosphoribosyltransferase | PRPP + 5-Amino-4-imidazolecarboxyamide -> PPi + H+ + AICAR | cytosol | 2.4.2.7 | - | -
rxn12778_c0: adenine phosphoribosyltransferase | PPi + H+ + AICAR <-> PRPP + C04051 | cytosol | 2.4.2.7 | - | -

Genes: CP170812_1_353, CP170812_1_1247